AGORA2 Yersinia enterocolitica subsp enterocolitica WA 314: Squalene and cholesterol synthesis
Organism: Yersinia enterocolitica subsp enterocolitica WA 314
3 reactions and 6 genes.

1. Diphosphomevalonate Decarboxylase, Cytosol
   (R)-5-Diphosphomevalonate + ATP -> ADP + CO2 + Isopentenyl diphosphate + phosphate  (cytosol)
   Genes: WP_005175675.1
   MetaNetX MNXR68753

2. (2E,6E)-farnesyl-diphosphate diphosphate-lyase(alpha-farnesene-forming)
   Farnesyl diphosphate <-> alpha-Farnesene + Diphosphate  (cytosol)
   Genes: WP_005171931.1 or YWA314_RS09550

3. Mevalonate Kinase (ATP) Cytosol
   ATP + (R)-mevalonate -> (R)-5-phosphonatomevalonate(3-) + ADP + H+  (cytosol)
   Genes: WP_005167562.1 or WP_005174974.1 or YWA314_RS20090
   MetaNetX MNXR3507

Genes: WP_005175675.1, WP_005171931.1, YWA314_RS09550, WP_005167562.1, WP_005174974.1, YWA314_RS20090